Cardiolipin Biosynthesis CL(16:0/16:1(9Z)/18:3(9Z,12Z,15Z)/20:5(5Z,8Z,11Z,14Z,17Z)) (SMP0083531, PW084549)

Organism: Caenorhabditis elegans
Category: Metabolic

Description:
Cardiolipin (CL) is an important component of the inner mitochondrial membrane where it constitutes about 20% of the total lipid composition. It is essential for the optimal function of numerous enzymes that are involved in mitochondrial energy metabolism (Wikipedia). Cardiolipin biosynthesis occurs mainly in the mitochondria, but there also exists an alternative synthesis route for CDP-diacylglycerol that takes place in the endoplasmic reticulum. This second route may supplement this pathway. All membrane-localized enzymes are coloured dark green in the image. First, dihydroxyacetone phosphate (or glycerone phosphate) from glycolysis is used by the cytosolic enzyme glycerol-3-phosphate dehydrogenase [NAD(+)] to synthesize sn-glycerol 3-phosphate. Second, the mitochondrial outer membrane enzyme glycerol-3-phosphate acyltransferase esterifies an acyl-group to the sn-1 position of sn-glycerol 3-phosphate to form 1-acyl-sn-glycerol 3-phosphate (lysophosphatidic acid or LPA). Third, the enzyme 1-acyl-sn-glycerol-3-phosphate acyltransferase converts LPA into phosphatidic acid (PA or 1,2-diacyl-sn-glycerol 3-phosphate) by esterifying an acyl-group to the sn-2 position of the glycerol backbone. PA is then transferred to the inner mitochondrial membrane to continue cardiolipin synthesis. Fourth, magnesium-dependent phosphatidate cytidylyltransferase catalyzes the conversion of PA into CDP-diacylglycerol. Fifth, CDP-diacylglycerol--glycerol-3-phosphate 3-phosphatidyltransferase synthesizes phosphatidylglycerophosphate (PGP). Sixth, phosphatidylglycerophosphatase and protein-tyrosine phosphatase dephosphorylates PGP to form phosphatidylglycerol (PG). Last, cardiolipin synthase catalyzes the synthesis of cardiolipin by transferring a phosphatidyl group from a second CDP-diacylglycerol to PG.

Steps:
1. NADH + Dihydroxyacetone phosphate + Hydrogen Ion => NAD + Glycerol 3-phosphate; enzyme: Glycerol-3-phosphate dehydrogenase [NAD(+)], cytoplasmic (gpdh-2)
2. Palmityl-CoA + Glycerol 3-phosphate => Coenzyme A + LPA(16:0/0:0); enzyme: Probable glycerol-3-phosphate acyltransferase, mitochondrial (acl-6)
3. LPA(16:0/0:0) + Palmitoleyl-CoA => Coenzyme A + PA(16:0/16:1(9Z)); enzyme: Putative 1-acyl-sn-glycerol-3-phosphate acyltransferase acl-1 (acl-1)
4. Transport: PA(16:0/16:1(9Z)) [Mitochondrial Outer Membrane] => PA(16:0/16:1(9Z)) [Mitochondrial Inner Membrane]
5. Cytidine triphosphate + PA(16:0/16:1(9Z)) => CDP-DG(16:0/16:1(9Z)) + Pyrophosphate; enzyme: Phosphatidate cytidylyltransferase (cdgs-1); EC 2.7.7.41
6. CDP-DG(16:0/16:1(9Z)) + Glycerol 3-phosphate => PGP(16:0/16:1(9Z)) + Cytidine monophosphate; enzyme: CDP-diacylglycerol--glycerol-3-phosphate 3-phosphatidyltransferase (pgs-1); EC 2.7.8.5
7. PGP(16:0/16:1(9Z)) + Water => PG(16:0/16:1(9Z)) + Phosphate; enzyme: Uncharacterized protein (F13D11.3)
8. PG(16:0/16:1(9Z)) + CDP-DG(18:3(9Z,12Z,15Z)/20:5(5Z,8Z,11Z,14Z,17Z)) => Cytidine monophosphate + CL(16:0/16:1(9Z)/18:3(9Z,12Z,15Z)/20:5(5Z,8Z,11Z,14Z,17Z)); enzyme: Probable cardiolipin synthase (CMP-forming) (crls-1)

Linked pathways:
Glycolysis via Dihydroxyacetone phosphate

Proteins:
Probable glycerol-3-phosphate dehydrogenase 2 (gpdh-2, P34517); Probable cardiolipin synthase (CMP-forming) (crls-1, O01916); Uncharacterized protein (F13D11.3, Q19388); CDP-diacylglycerol--glycerol-3-phosphate 3-phosphatidyltransferase (pgs-1, Q9BL79); Phosphatidate cytidylyltransferase (cdgs-1, P53439); Putative 1-acyl-sn-glycerol-3-phosphate acyltransferase acl-1 (acl-1, Q93841); Probable glycerol-3-phosphate acyltransferase, mitochondrial (acl-6, Q22949)

Metabolites:
CDP-DG(16:0/16:1(9Z)); CDP-DG(18:3(9Z,12Z,15Z)/20:5(5Z,8Z,11Z,14Z,17Z)); CL(16:0/16:1(9Z)/18:3(9Z,12Z,15Z)/20:5(5Z,8Z,11Z,14Z,17Z)); Coenzyme A; Cytidine monophosphate; Cytidine triphosphate; Dihydroxyacetone phosphate; Glycerol 3-phosphate; Hydrogen Ion; LPA(16:0/0:0); NAD; NADH; PA(16:0/16:1(9Z)); PG(16:0/16:1(9Z)); PGP(16:0/16:1(9Z)); Palmitoleyl-CoA; Palmityl-CoA; Phosphate; Pyrophosphate; Water